Photosynthesis/respiration in Synechococcus elongatus PCC 7942 = FACHB-805
Subsystem of iMS837_ALA_glucose (SBGlab/GEM-Synechococcus-elongatus-PCC-7942-iMS837), a genome-scale metabolic model of Synechococcus elongatus PCC 7942 = FACHB-805. It holds 39 reactions and 103 genes.
The model file names no subsystems; reactions are grouped by the subsystem or pathway that their identifiers have in BiGG, VMH, KEGG or MetaCyc, so a group may be only a fragment of its pathway.

1. Carbonic anhydrase
   H+ + HCO3- <-> H2O + CO2  (carboxysome)
   Genes: Synpcc7942_1447 or Synpcc7942_1388 or Synpcc7942_B2619 or Synpcc7942_1423

2. ATP synthase (thylakoid membrane)
   3 Orthophosphate [cytosol] + 3 ADP [cytosol] + 13 H+ [thylakoid lumen] <-> 3 H2O [cytosol] + 10 H+ [cytosol] + 3 ATP [cytosol]
   Genes: Synpcc7942_0330 and Synpcc7942_0331 and Synpcc7942_0332 and Synpcc7942_0333 and Synpcc7942_0334 and Synpcc7942_0335 and Synpcc7942_0336 and Synpcc7942_0337 and Synpcc7942_2315 and Synpcc7942_2316

3. Photosystem I
   0.01 Oxygen [cytosol] + 0.99 Oxidized ferredoxin [cytosol] + Reduced plastocyanin [thylakoid lumen] + PSI reaction center P700, excited [thylakoid membrane] -> Oxidized plastocyanin [thylakoid lumen] + 0.01 O2- [cytosol] + 0.99 Reduced ferredoxin [cytosol] + PSI reaction center P700 [thylakoid membrane]
   Genes: Synpcc7942_0407 and Synpcc7942_0535 and Synpcc7942_0654 and Synpcc7942_0920 and Synpcc7942_1002 and Synpcc7942_1249 and Synpcc7942_1250 and Synpcc7942_1322 and Synpcc7942_1912a and Synpcc7942_2048 and Synpcc7942_2049 and Synpcc7942_2321 and Synpcc7942_2342 and Synpcc7942_2343 and Synpcc7942_2513

4. Thioredoxin:ferredoxin reductase
   Thioredoxin disulfide + 2 H+ + 2 Reduced ferredoxin -> Thioredoxin + 2 Oxidized ferredoxin  (cytosol)
   Genes: Synpcc7942_1131 and Synpcc7942_1734

5. Photosystem I charge separation
   Photosystem I excited chlorophyll A, Qy band (long wavelength) [cytosol] + PSI reaction center P700 [thylakoid membrane] -> Chlorophyll a [cytosol] + PSI reaction center P700, excited [thylakoid membrane]
   Genes: Synpcc7942_0407 and Synpcc7942_0535 and Synpcc7942_0654 and Synpcc7942_0920 and Synpcc7942_1002 and Synpcc7942_1249 and Synpcc7942_1250 and Synpcc7942_1322 and Synpcc7942_1912a and Synpcc7942_2048 and Synpcc7942_2049 and Synpcc7942_2321 and Synpcc7942_2342 and Synpcc7942_2343 and Synpcc7942_2513

6. Photon absorption (400nm-420nm)
   0.008 Zeaxanthin [cytosol] + 0.092 beta-Carotene [cytosol] + 0.9 Chlorophyll a [cytosol] + photon (400nm-420nm) [extracellular space] -> 0.9 Excited chlorophyll A, Soret band (short wavelength) [cytosol] + 0.092 Excited beta-carotene [cytosol] + 0.008 Zeaxanthin (excited) [cytosol]

7. Energy transfer (Beta carotene to ChlA Qy)
   0.75 Chlorophyll a + Excited beta-carotene -> beta-Carotene + 0.75 Photosystem I excited chlorophyll A, Qy band (long wavelength) + 0.25 Photon energy loss (heat/fluorescence)  (cytosol)

8. Photon absorption (420nm-440nm)
   0.012 Zeaxanthin [cytosol] + 0.138 beta-Carotene [cytosol] + 0.85 Chlorophyll a [cytosol] + photon (420nm-440nm) [extracellular space] -> 0.85 Excited chlorophyll A, Soret band (short wavelength) [cytosol] + 0.138 Excited beta-carotene [cytosol] + 0.012 Zeaxanthin (excited) [cytosol]

9. Energy transfer (ChlA Soret to ChlA Qy)
   Excited chlorophyll A, Soret band (short wavelength) -> 0.65 Chlorophyll a + 0.315 Photosystem I excited chlorophyll A, Qy band (long wavelength) + 0.65 Photon energy loss (heat/fluorescence) + 0.035 Photosystem II excited chlorophyll A, Qy band (long wavelength)  (cytosol)

10. Photosystem II charge separation
   Photosystem II excited chlorophyll A, Qy band (long wavelength) [cytosol] + PSII reaction center P680 [thylakoid membrane] -> Chlorophyll a [cytosol] + PSII reaction center P680, excited [thylakoid membrane]
   Genes: (Synpcc7942_0224 and Synpcc7942_0225 and Synpcc7942_0294 and Synpcc7942_0343 and Synpcc7942_0424 and Synpcc7942_0456 and Synpcc7942_0655 and Synpcc7942_0656 and Synpcc7942_0696 and Synpcc7942_0697 and Synpcc7942_0699 and Synpcc7942_0893 and Synpcc7942_1038 and Synpcc7942_1174 and Synpcc7942_1175 and Synpcc7942_1176 and Synpcc7942_1177 and Synpcc7942_1637 and Synpcc7942_1678 and Synpcc7942_1679 and Synpcc7942_1705 and Synpcc7942_1882 and Synpcc7942_1962 and Synpcc7942_2016 and Synpcc7942_2245 and Synpcc7942_2478 and Synpcc7942_2010) or (Synpcc7942_0224 and Synpcc7942_0225 and Synpcc7942_0294 and Synpcc7942_0343 and Synpcc7942_0424 and Synpcc7942_0456 and Synpcc7942_0655 and Synpcc7942_0656 and Synpcc7942_0696 and Synpcc7942_0697 and Synpcc7942_0699 and Synpcc7942_1038 and Synpcc7942_1174 and Synpcc7942_1175 and Synpcc7942_1176 and Synpcc7942_1177 and Synpcc7942_1389 and Synpcc7942_1637 and Synpcc7942_1678 and Synpcc7942_1679 and Synpcc7942_1705 and Synpcc7942_1882 and Synpcc7942_1962 and Synpcc7942_2016 and Synpcc7942_2245 and Synpcc7942_2478 and Synpcc7942_2010)

11. Photon absorption (440nm-460nm)
   0.024 Zeaxanthin [cytosol] + 0.276 beta-Carotene [cytosol] + 0.7 Chlorophyll a [cytosol] + photon (440nm-460nm) [extracellular space] -> 0.7 Excited chlorophyll A, Soret band (short wavelength) [cytosol] + 0.276 Excited beta-carotene [cytosol] + 0.024 Zeaxanthin (excited) [cytosol]

12. Pigment de-excitation (xanthophylls)
   Zeaxanthin (excited) -> Zeaxanthin + Photon energy loss (heat/fluorescence)  (cytosol)

13. Photon absorption (460nm-480nm)
   0.08 Zeaxanthin [cytosol] + 0.92 beta-Carotene [cytosol] + photon (460nm-480nm) [extracellular space] -> 0.92 Excited beta-carotene [cytosol] + 0.08 Zeaxanthin (excited) [cytosol]

14. Photon absorption (480-500nm)
   0.08 Zeaxanthin [cytosol] + 0.92 beta-Carotene [cytosol] + photon (480nm-500nm) [extracellular space] -> 0.92 Excited beta-carotene [cytosol] + 0.08 Zeaxanthin (excited) [cytosol]

15. Photon absorption (500nm-520nm)
   0.08 Zeaxanthin [cytosol] + 0.92 beta-Carotene [cytosol] + photon (500nm-520nm) [extracellular space] -> 0.92 Excited beta-carotene [cytosol] + 0.08 Zeaxanthin (excited) [cytosol]

16. Photon absorption (680-700nm)
   Chlorophyll a [cytosol] + photon (680nm-700nm) [extracellular space] -> 0.9 Photosystem I excited chlorophyll A, Qy band (long wavelength) [cytosol] + 0.1 Photosystem II excited chlorophyll A, Qy band (long wavelength) [cytosol]

17. State transition energy transfer (PSII ChlA Qy to PSI ChlA Qy)
   Photosystem II excited chlorophyll A, Qy band (long wavelength) -> 0.1 Chlorophyll a + 0.9 Photosystem I excited chlorophyll A, Qy band (long wavelength) + 0.1 Photon energy loss (heat/fluorescence)  (cytosol)

18. State transition energy transfer (Allophycocyanin to PSI ChlA Qy)
   0.9 Chlorophyll a + Excited allocyanobilin (phycobilisome core) -> Allocyanobilin (phycobilisome core) + 0.9 Photosystem I excited chlorophyll A, Qy band (long wavelength) + 0.1 Photon energy loss (heat/fluorescence)  (cytosol)
   Genes: Synpcc7942_0240

19. Energy transfer (Phycocyanin to allophycocyanin)
   Excited phycocyanin + Allocyanobilin (phycobilisome core) -> (3Z)-Phycocyanobilin + Excited allocyanobilin (phycobilisome core)  (cytosol)
   Genes: Synpcc7942_0325 and Synpcc7942_0326 and Synpcc7942_0327 and Synpcc7942_0328 and Synpcc7942_1047 and Synpcc7942_1048 and Synpcc7942_1052 and Synpcc7942_1053 and Synpcc7942_1055 and Synpcc7942_1049 and Synpcc7942_1050 and Synpcc7942_2030 and Synpcc7942_1051

20. Energy transfer (Allophycocyanin to PSII ChlA Qy)
   0.95 Chlorophyll a + Excited allocyanobilin (phycobilisome core) -> Allocyanobilin (phycobilisome core) + 0.05 Photon energy loss (heat/fluorescence) + 0.95 Photosystem II excited chlorophyll A, Qy band (long wavelength)  (cytosol)

21. Photon absorption (520nm-540nm)
   (3Z)-Phycocyanobilin [cytosol] + photon (520nm-540nm) [extracellular space] -> Excited phycocyanin [cytosol]

22. Photon absorption (540nm-560nm)
   (3Z)-Phycocyanobilin [cytosol] + photon (540nm-560nm) [extracellular space] -> Excited phycocyanin [cytosol]

23. Photon absorption (560nm-580nm)
   (3Z)-Phycocyanobilin [cytosol] + photon (560nm-580nm) [extracellular space] -> Excited phycocyanin [cytosol]

24. Photon absorption (580-600nm)
   (3Z)-Phycocyanobilin [cytosol] + photon (580nm-600nm) [extracellular space] -> Excited phycocyanin [cytosol]

25. Photon absorption (600nm-620nm)
   (3Z)-Phycocyanobilin [cytosol] + photon (600nm-620nm) [extracellular space] -> Excited phycocyanin [cytosol]

26. Photon absorption (620nm-640nm)
   (3Z)-Phycocyanobilin [cytosol] + photon (620nm-640nm) [extracellular space] -> Excited phycocyanin [cytosol]

27. Photon absorption (640nm-660nm)
   (3Z)-Phycocyanobilin [cytosol] + photon (640nm-660nm) [extracellular space] -> Excited phycocyanin [cytosol]

28. Photon absorption (660nm-680nm)
   (3Z)-Phycocyanobilin [cytosol] + photon (660nm-680nm) [extracellular space] -> Excited phycocyanin [cytosol]

29. Photosystem II
   3.9996 H+ [cytosol] + 1.9998 Plastoquinone-9 [thylakoid membrane] + 2 H2O [thylakoid lumen] + 4 PSII reaction center P680, excited [thylakoid membrane] + 0.0004 PSII D1 protein [thylakoid membrane] -> 1.9998 Plastoquinol-9 [thylakoid membrane] + Oxygen [thylakoid lumen] + 4 H+ [thylakoid lumen] + 4 PSII reaction center P680 [thylakoid membrane] + 0.0004 Damaged PSII D1 protein [thylakoid membrane]
   Genes: (Synpcc7942_0224 and Synpcc7942_0225 and Synpcc7942_0294 and Synpcc7942_0343 and Synpcc7942_0424 and Synpcc7942_0456 and Synpcc7942_0655 and Synpcc7942_0656 and Synpcc7942_0696 and Synpcc7942_0697 and Synpcc7942_0699 and Synpcc7942_0893 and Synpcc7942_1038 and Synpcc7942_1174 and Synpcc7942_1175 and Synpcc7942_1176 and Synpcc7942_1177 and Synpcc7942_1637 and Synpcc7942_1678 and Synpcc7942_1679 and Synpcc7942_1705 and Synpcc7942_1882 and Synpcc7942_1962 and Synpcc7942_2016 and Synpcc7942_2245 and Synpcc7942_2478 and Synpcc7942_2010) or (Synpcc7942_0224 and Synpcc7942_0225 and Synpcc7942_0294 and Synpcc7942_0343 and Synpcc7942_0424 and Synpcc7942_0456 and Synpcc7942_0655 and Synpcc7942_0656 and Synpcc7942_0696 and Synpcc7942_0697 and Synpcc7942_0699 and Synpcc7942_1038 and Synpcc7942_1174 and Synpcc7942_1175 and Synpcc7942_1176 and Synpcc7942_1177 and Synpcc7942_1389 and Synpcc7942_1637 and Synpcc7942_1678 and Synpcc7942_1679 and Synpcc7942_1705 and Synpcc7942_1882 and Synpcc7942_1962 and Synpcc7942_2016 and Synpcc7942_2245 and Synpcc7942_2478 and Synpcc7942_2010)

30. Succinate dehydrogenase (plastoquinone utilizing, thylakoid membrane localized)
   Succinate [cytosol] + Plastoquinone-9 [thylakoid membrane] <-> Plastoquinol-9 [thylakoid membrane] + Fumarate [cytosol]
   Genes: Synpcc7942_0314 and Synpcc7942_0641 and Synpcc7942_1533

31. Cytochrome bd oxidase (plastoquinone utilizing, non-proton translocating)
   2 Plastoquinol-9 [thylakoid membrane] + Oxygen [cytosol] + 4 H+ [cytosol] -> 2 H2O [cytosol] + 2 Plastoquinone-9 [thylakoid membrane] + 4 H+ [thylakoid lumen]
   Genes: Synpcc7942_1766 and Synpcc7942_1767

32. NADH:plastoquinone reductase (non-electrogenic)
   NADH [cytosol] + H+ [cytosol] + Plastoquinone-9 [thylakoid membrane] -> Plastoquinol-9 [thylakoid membrane] + NAD+ [cytosol]
   Genes: Synpcc7942_0198 or Synpcc7942_0101

33. Cytb6f complex
   2 Oxidized plastocyanin [thylakoid lumen] + Plastoquinol-9 [thylakoid membrane] + 2 H+ [cytosol] -> Plastoquinone-9 [thylakoid membrane] + 2 Reduced plastocyanin [thylakoid lumen] + 4 H+ [thylakoid lumen]
   Genes: Synpcc7942_1231 and Synpcc7942_2331 and Synpcc7942_1232 and Synpcc7942_2332 and Synpcc7942_1088 and Synpcc7942_1479 and (Synpcc7942_0239 or Synpcc7942_1630 or Synpcc7942_2542) and Synpcc7942_0113 and Synpcc7942_2426 and Synpcc7942_0475 and Synpcc7942_1053 and Synpcc7942_1048 and Synpcc7942_1052 and Synpcc7942_1047 and Synpcc7942_1049 and Synpcc7942_1050 and Synpcc7942_1051 and Synpcc7942_1054 and Synpcc7942_1055 and Synpcc7942_2030 and Synpcc7942_0327 and Synpcc7942_0326 and Synpcc7942_0325 and Synpcc7942_0328 and Synpcc7942_2158 and Synpcc7942_0322 and Synpcc7942_0323 and Synpcc7942_1478 and Synpcc7942_0511

34. Cytochrome aa3 oxidase (plastocyanin utilizing, H+/e-:  0.9)
   Oxygen [cytosol] + 7.6 H+ [cytosol] + 4 Reduced plastocyanin [thylakoid lumen] -> 4 Oxidized plastocyanin [thylakoid lumen] + 2 H2O [cytosol] + 3.6 H+ [thylakoid lumen]
   Genes: (Synpcc7942_2602 or Synpcc7942_0201) and (Synpcc7942_2603 or Synpcc7942_0202) and Synpcc7942_2604

35. Photosystem I charge recombination
   Oxygen [cytosol] + Reduced plastocyanin [thylakoid lumen] + PSI reaction center P700, excited [thylakoid membrane] -> Oxidized plastocyanin [thylakoid lumen] + O2- [cytosol] + PSI reaction center P700 [thylakoid membrane]

36. Non-growth associated maintenance: PSII D1 protein repair
   720 GTP [cytosol] + 1080 H2O [cytosol] + 360 ATP [cytosol] + Damaged PSII D1 protein [thylakoid membrane] -> 720 GDP [cytosol] + 1080 Orthophosphate [cytosol] + 360 ADP [cytosol] + 1080 H+ [cytosol] + PSII D1 protein [thylakoid membrane]

37. Photosystem II charge recombination
   PSII reaction center P680, excited + 0.01 PSII D1 protein -> PSII reaction center P680 + 0.01 Damaged PSII D1 protein  (thylakoid membrane)

38. Cytochrome bd oxidase (plastoquinone utilizing, non-proton translocating)
   Oxygen [cytosol] + 4 H+ [cytosol] + 2 Plastoquinol-9 [cytosolic membrane] -> 4 H+ [periplasm] + 2 H2O [cytosol] + 2 Plastoquinone-9 [cytosolic membrane]
   Genes: Synpcc7942_1766 and Synpcc7942_1767

39. NADH:plastoquinone reductase (non-electrogenic)
   NADH [cytosol] + H+ [cytosol] + Plastoquinone-9 [cytosolic membrane] -> Plastoquinol-9 [cytosolic membrane] + NAD+ [cytosol]
   Genes: Synpcc7942_0198 or Synpcc7942_0101

Genes: Synpcc7942_0407, Synpcc7942_0535, Synpcc7942_0654, Synpcc7942_0920, Synpcc7942_1002, Synpcc7942_1249, Synpcc7942_1250, Synpcc7942_1322, Synpcc7942_1912a, Synpcc7942_2048, Synpcc7942_2049, Synpcc7942_2321, Synpcc7942_2342, Synpcc7942_2343, Synpcc7942_2513, Synpcc7942_1766, Synpcc7942_1767, Synpcc7942_2602, Synpcc7942_0201, Synpcc7942_2603, Synpcc7942_0202, Synpcc7942_2604, Synpcc7942_0314, Synpcc7942_0641, Synpcc7942_1533, Synpcc7942_0198, Synpcc7942_0101, Synpcc7942_1447, Synpcc7942_1388, Synpcc7942_B2619, Synpcc7942_1423, Synpcc7942_1131, Synpcc7942_1734, Synpcc7942_0330, Synpcc7942_0331, Synpcc7942_0332, Synpcc7942_0333, Synpcc7942_0334, Synpcc7942_0335, Synpcc7942_0336, Synpcc7942_0337, Synpcc7942_2315, Synpcc7942_2316, Synpcc7942_0224, Synpcc7942_0225, Synpcc7942_0294, Synpcc7942_0343, Synpcc7942_0424, Synpcc7942_0456, Synpcc7942_0655, Synpcc7942_0656, Synpcc7942_0696, Synpcc7942_0697, Synpcc7942_0699, Synpcc7942_0893, Synpcc7942_1038, Synpcc7942_1174, Synpcc7942_1175, Synpcc7942_1176, Synpcc7942_1177, Synpcc7942_1637, Synpcc7942_1678, Synpcc7942_1679, Synpcc7942_1705, Synpcc7942_1882, Synpcc7942_1962, Synpcc7942_2016, Synpcc7942_2245, Synpcc7942_2478, Synpcc7942_2010, Synpcc7942_1389, Synpcc7942_1231, Synpcc7942_2331, Synpcc7942_1232, Synpcc7942_2332, Synpcc7942_1088, Synpcc7942_1479, Synpcc7942_0239, Synpcc7942_1630, Synpcc7942_2542, Synpcc7942_0113, Synpcc7942_2426, Synpcc7942_0475, Synpcc7942_1053, Synpcc7942_1048, Synpcc7942_1052, Synpcc7942_1047, Synpcc7942_1049, Synpcc7942_1050, Synpcc7942_1051, Synpcc7942_1054, Synpcc7942_1055, Synpcc7942_2030, Synpcc7942_0327, Synpcc7942_0326, Synpcc7942_0325, Synpcc7942_0328, Synpcc7942_2158, Synpcc7942_0322, Synpcc7942_0323, Synpcc7942_1478, Synpcc7942_0511, Synpcc7942_0240